One subsystem of C_reinhardtii_iCre1355_auto (ankueken/network_reduction_by_balanced_complexes), a genome-scale metabolic model of Chlamydomonas reinhardtii: 35 reactions and 20 genes.

reaction | equation | compartment | EC | gene rule | PMID
dihydroxy-acid dehydratase | (R)-2,3-Dihydroxy-3-methylpentanoate → (S)-3-Methyl-2-oxopentanoate + H2O | cytosol | - | Cre03.g206600.t1.2 | -
branched-chain-amino-acid transaminase | (S)-3-Methyl-2-oxopentanoate + L-Glutamate → 2-Oxoglutarate + L-Isoleucine | cytosol | - | Cre10.g458050.t1.2 | -
branched-chain-amino-acid transaminase, glutamate forming | 2-Oxoglutarate + L-Leucine → 4-Methyl-2-oxopentanoate + L-Glutamate | cytosol | - | Cre10.g458050.t1.2 | -
branched-chain-amino-acid transaminase, glutamate forming | 4-Methyl-2-oxopentanoate + L-Glutamate → 2-Oxoglutarate + L-Leucine | cytosol | - | Cre10.g458050.t1.2 | -
branched-chain-amino-acid transaminase, valine forming | 2-Oxoglutarate + L-Valine → 3-Methyl-2-oxobutanoate + L-Glutamate | cytosol | - | Cre10.g458050.t1.2 | -
2-isopropylmalate synthase | 3-Methyl-2-oxobutanoate + Acetyl-CoA + H2O → 3-Carboxy-3-hydroxy-4-methylpentanoate + Coenzyme A + H+ | cytosol | - | Cre06.g258733.t1.1 or Cre06.g258733.t2.1 | -
3-isopropylmalate dehydratase | 3-Carboxy-3-hydroxy-4-methylpentanoate → 2-Isopropylmaleate + H2O | cytosol | - | Cre01.g004500.t1.2 and Cre06.g252650.t1.2 | -
3-isopropylmalate dehydratase, 3-Carboxy-2-hydroxy-4-methylpentanoate forming | 2-Isopropylmaleate + H2O → 3-Carboxy-2-hydroxy-4-methylpentanoate | cytosol | - | Cre01.g004500.t1.2 and Cre06.g252650.t1.2 | -
3-isopropylmalate dehydrogenase | 3-Carboxy-2-hydroxy-4-methylpentanoate + Nicotinamide adenine dinucleotide → 3-Carboxy-4-methyl-2-oxopentanoate + H+ + Nicotinamide adenine dinucleotide - reduced | cytosol | - | Cre07.g325400.t1.2 | -
4-Methyl-2-oxopentanoate conversion | 3-Carboxy-4-methyl-2-oxopentanoate + H+ → 4-Methyl-2-oxopentanoate + CO2 | cytosol | - | - | -
3-isopropylmalate dehydratase, 3-Carboxy-2-hydroxy-4-methylpentanoate forming | 3-Carboxy-2-hydroxy-4-methylpentanoate → 2-Isopropylmaleate + H2O | cytosol | - | Cre01.g004500.t1.2 and Cre06.g252650.t1.2 | -
3-isopropylmalate dehydratase | 2-Isopropylmaleate + H2O → 3-Carboxy-3-hydroxy-4-methylpentanoate | cytosol | - | Cre01.g004500.t1.2 and Cre06.g252650.t1.2 | -
branched-chain-amino-acid transaminase | 2-Oxoglutarate + L-Isoleucine → (S)-3-Methyl-2-oxopentanoate + L-Glutamate | cytosol | - | Cre10.g458050.t1.2 | -
leucine---tRNA ligase | ATP + L-Leucine + tRNA(Leu) → AMP + H+ + L-Leucyl-tRNA(Leu) + Diphosphate | cytosol | - | Cre13.g578451.t1.1 or Cre06.g293582.t1.1 | -
leucine-tRNA aminoacylhydrolase | H2O + L-Leucyl-tRNA(Leu) → L-Leucine + tRNA(Leu) | cytosol | - | Cre17.g747297.t1.1 or Cre02.g076600.t1.2 | -
isoleucine---tRNA ligase | ATP + L-Isoleucine + tRNA(Ile) → AMP + H+ + L-Isoleucyl-tRNA(Ile) + Diphosphate | cytosol | - | Cre16.g651750.t1.2 or Cre16.g651650.t1.1 | -
isoleucine-tRNA aminoacylhydrolase | H2O + L-Isoleucyl-tRNA(Ile) → L-Isoleucine + tRNA(Ile) | cytosol | - | Cre17.g747297.t1.1 or Cre02.g076600.t1.2 | -
dihydroxy-acid dehydratase, 3-Methyl-2-oxobutanoate | (R)-2,3-Dihydroxy-3-methylbutanoate → 3-Methyl-2-oxobutanoate + H2O | cytosol | - | Cre03.g206600.t1.2 | -
threonine ammonia-lyase | L-Threonine → 2-Oxobutanoate + Ammonium | chloroplast | 4.3.1.19 | Cre02.g073200.t1.2 | -
acetolactate synthase, 2-Aceto-2-hydroxybutanoate forming | 2-(alpha-Hydroxyethyl)thiamine diphosphate + 2-Oxobutanoate → (S)-2-Aceto-2-hydroxybutanoate + Thiamine diphosphate | chloroplast | 2.2.1.6 | Cre01.g055453.t1.1 and Cre09.g386758.t1.1 | -
ketol-acid reductoisomerase | (S)-2-Aceto-2-hydroxybutanoate → (R)-3-Hydroxy-3-methyl-2-oxopentanoate | chloroplast | 1.1.1.86, 5.4.99.3 | Cre10.g434750.t1.2 | -
ketol-acid reductoisomerase, (R)-2,3-Dihydroxy-3-methylpentanoate forming | (R)-3-Hydroxy-3-methyl-2-oxopentanoate + H+ + Nicotinamide adenine dinucleotide phosphate - reduced → (R)-2,3-Dihydroxy-3-methylpentanoate + Nicotinamide adenine dinucleotide phosphate | chloroplast | 1.1.1.86 | Cre10.g434750.t1.2 | -
dihydroxy-acid dehydratase, chloroplast | (R)-2,3-Dihydroxy-3-methylpentanoate → (S)-3-Methyl-2-oxopentanoate + H2O | chloroplast | 4.2.1.9 | Cre03.g206600.t1.2 | -
branched-chain-amino-acid transaminase, chloroplast | (S)-3-Methyl-2-oxopentanoate + L-Glutamate → 2-Oxoglutarate + L-Isoleucine | chloroplast | 2.6.1.42 | Cre10.g458050.t1.2 or Cre02.g081400.t1.2 | -
branched-chain-amino-acid transaminase, glutamate forming, chloroplast | 2-Oxoglutarate + L-Leucine → 4-Methyl-2-oxopentanoate + L-Glutamate | chloroplast | - | Cre10.g458050.t1.2 or Cre02.g081400.t1.2 | -
branched-chain-amino-acid transaminase, glutamate forming, chloroplast | 4-Methyl-2-oxopentanoate + L-Glutamate → 2-Oxoglutarate + L-Leucine | chloroplast | - | Cre10.g458050.t1.2 or Cre02.g081400.t1.2 | -
branched-chain-amino-acid transaminase, valine forming, chloroplast | 2-Oxoglutarate + L-Valine → 3-Methyl-2-oxobutanoate + L-Glutamate | chloroplast | 2.6.1.42, 2.6.1.6 | Cre10.g458050.t1.2 or Cre02.g081400.t1.2 | -
branched-chain-amino-acid transaminase, chloroplast | 2-Oxoglutarate + L-Isoleucine → (S)-3-Methyl-2-oxopentanoate + L-Glutamate | chloroplast | 2.6.1.42 | Cre10.g458050.t1.2 or Cre02.g081400.t1.2 | -
ketol-acid reductoisomerase | (R)-3-Hydroxy-3-methyl-2-oxopentanoate → (S)-2-Aceto-2-hydroxybutanoate | chloroplast | 1.1.1.86, 5.4.99.3 | Cre10.g434750.t1.2 | -
ketol-acid reductoisomerase,  3-Hydroxy-3-methyl-2-oxobutanoic acid forming | (S)-2-Acetolactate → 3-Hydroxy-3-methyl-2-oxobutanoic acid | chloroplast | 1.1.1.86, 5.4.99.3 | Cre10.g434750.t1.2 | -
ketol-acid reductoisomerase, (R)-2,3-Dihydroxy-3-methylbutanoate forming | 3-Hydroxy-3-methyl-2-oxobutanoic acid + H+ + Nicotinamide adenine dinucleotide phosphate - reduced → (R)-2,3-Dihydroxy-3-methylbutanoate + Nicotinamide adenine dinucleotide phosphate | chloroplast | 1.1.1.86 | Cre10.g434750.t1.2 | -
dihydroxy-acid dehydratase, 3-Methyl-2-oxobutanoate, chloroplast | (R)-2,3-Dihydroxy-3-methylbutanoate → 3-Methyl-2-oxobutanoate + H2O | chloroplast | 4.2.1.9 | Cre03.g206600.t1.2 | -
ketol-acid reductoisomerase,  3-Hydroxy-3-methyl-2-oxobutanoic acid forming | 3-Hydroxy-3-methyl-2-oxobutanoic acid → (S)-2-Acetolactate | chloroplast | 1.1.1.86, 5.4.99.3 | Cre10.g434750.t1.2 | -
valine---tRNA ligase | ATP + tRNA(Val) + L-Valine → AMP + H+ + Diphosphate + L-Valyl-tRNA(Val) | cytosol | - | Cre12.g537100.t1.2 or Cre07.g350500.t1.2 | -
Valine-tRNA aminoacylhydrolase | H2O + L-Valyl-tRNA(Val) → tRNA(Val) + L-Valine | cytosol | - | Cre17.g747297.t1.1 or Cre02.g076600.t1.2 | -

Subsystem: Valine, leucine and isoleucine biosynthesis